Pool reactions in Homo sapiens
Subsystem of blankName (saracardoso/Metabolic_Models), a genome-scale metabolic model of Homo sapiens. It holds 25 reactions and 19 genes.

- 1-acylglycerol-VLDL pool + H2O → glycerol + fatty acid-VLDL pool in the cytosol. MAR00010 (EC 3.1.1.23), encoded by MGLL or ABHD12 or ABHD6.
- 0.5 fatty acid-chylomicron pool + 0.5 fatty acid-VLDL pool → fatty acid-uptake pool in the extracellular. MAR00011, no gene assigned. Closed in the default model.
- fatty acid-uptake pool → 0.0001 (10Z)-heptadecenoic acid + 0.0001 (11Z,14Z)-eicosadienoic acid + 0.0001 (11Z,14Z,17Z)-eicosatrienoic acid + 0.0001 (13Z)-eicosenoic acid + 0.0001 (13Z)-octadecenoic acid + 0.0001 (13Z,16Z)-docosadienoic acid + 0.0001 (4Z,7Z,10Z,13Z,16Z)-DPA + 0.0001 (6Z,9Z)-octadecadienoic acid + 0.0001 (6Z,9Z,12Z,15Z,18Z)-TPA + 0.0001 (6Z,9Z,12Z,15Z,18Z,21Z)-THA + 0.0001 (7Z)-octadecenoic acid + 0.0001 (7Z)-tetradecenoic acid + 0.0001 (9E)-tetradecenoic acid + 0.0001 (9Z,12Z,15Z,18Z)-TTA + 0.0001 (9Z,12Z,15Z,18Z,21Z)-TPA + 0.0001 10,13,16,19-docosatetraenoic acid + 0.0001 10,13,16-docosatriynoic acid + 0.0001 12,15,18,21-tetracosatetraenoic acid + 0.0001 13,16,19-docosatrienoic acid + 0.0001 7-palmitoleic acid + 0.0001 8,11-eicosadienoic acid + 0.0001 9-eicosenoic acid + 0.0001 9-heptadecylenic acid + 0.0001 adrenic acid + 0.0082 arachidonate + 0.0001 behenic acid + 0.0001 cerotic acid + 0.0001 cis-cetoleic acid + 0.0001 cis-erucic acid + 0.0001 cis-gondoic acid + 0.0001 cis-vaccenic acid + 0.0041 DHA + 0.002 dihomo-gamma-linolenate + 0.0001 DPA + 0.0001 eicosanoate + 0.0001 elaidate + 0.001 EPA + 0.0001 gamma-linolenate + 0.0001 henicosanoic acid + 0.0001 lauric acid + 0.0001 lignocerate + 0.1535 linoleate + 0.0092 linolenate + 0.0001 margaric acid + 0.0001 mead acid + 0.0338 myristic acid + 0.0001 nervonic acid + 0.0001 nonadecylic acid + 0.3837 oleate + 0.0001 omega-3-arachidonic acid + 0.3015 palmitate + 0.0522 palmitolate + 0.0001 pentadecylic acid + 0.0001 physeteric acid + 0.046 stearate + 0.0001 stearidonic acid + 0.0001 tricosanoic acid + 0.0001 tridecylic acid + 0.0001 ximenic acid in the extracellular. MAR00012, no gene assigned. Closed in the default model.
- HDL → 20 cholesterol + 160 cholesterol-ester pool + HDL remnant in the extracellular. MAR00013 (EC 3.1.1.34), encoded by LPL. Closed in the default model.
- LDL → 680 cholesterol + 1515 cholesterol-ester pool + LDL remnant in the extracellular. MAR00014 (EC 3.1.1.34), encoded by LPL.
- 2 bile-PC pool + PC-LD pool + PE-LD pool → phospholipids extracellular pool in the extracellular. MAR00477, no gene assigned. Closed in the default model.
- 4(R)-hydroxy-dodec-(6Z)-enoate + CoA → (2E)-dodecenoyl-CoA + H+ + O2 in the mitochondria. MAR01185, no gene assigned.
- 4(S)-hydroxy-dodec-(6Z)-enoate + CoA → (2E)-dodecenoyl-CoA + H+ + O2 in the mitochondria. MAR01227, no gene assigned.
- HDL remnant → 2 apoA1 + 30 H+ + 90 PC-LD pool + 25 PE-LD pool + 30 PS-LD pool + 75 SM pool in the lysosome. MAR05233, no gene assigned. Closed in the default model.
- 2 apoA1 + 20 cholesterol + 160 cholesterol-ester pool + 30 H+ + 90 PC-LD pool + 25 PE-LD pool + 30 PS-LD pool + 75 SM pool → HDL in the endoplasmic reticulum. MAR05234, no gene assigned. Closed in the default model.
- LDL remnant → 25 2-lysolecithin pool + apoB100 + 110 CDP-diacylglycerol-LD-PI pool + 220 H+ + 425 PC-LD pool + 30 PE-LD pool + 160 SM pool in the lysosome. MAR05238, no gene assigned.
- 25 2-lysolecithin pool + apoB100 + 110 CDP-diacylglycerol-LD-PI pool + 680 cholesterol + 1515 cholesterol-ester pool + 220 H+ + 425 PC-LD pool + 30 PE-LD pool + 160 SM pool → LDL in the endoplasmic reticulum. MAR05239, no gene assigned. Closed in the default model.
- VLDL remnant → 165 2-lysolecithin pool + apoB100 + 7 apoE + 500 cholesterol + 1645 cholesterol-ester pool + H+ + 2165 PC-LD pool + 185 PE-LD pool + PI pool + 755 SM pool in the lysosome. MAR05243, no gene assigned.
- cholesterol-ester pool ⇌ 0.0004 cholesterol-ester-10,13,16,19-docosa + 0.0004 cholesterol-ester-10,13,16-docosa + 0.0004 cholesterol-ester-10-hepta + 0.0004 cholesterol-ester-11,14,17-eico + 0.0004 cholesterol-ester-11,14-eicosa + 0.0004 cholesterol-ester-11-docose + 0.0004 cholesterol-ester-11-eico + 0.0004 cholesterol-ester-12,15,18,21-tetracosa + 0.0004 cholesterol-ester-13,16,19-doco + 0.0004 cholesterol-ester-13,16-docosa + 0.0004 cholesterol-ester-13-docose + 0.0004 cholesterol-ester-13-eicose + 0.0004 cholesterol-ester-13-octade + 0.0004 cholesterol-ester-15-tetra + 0.0278 cholesterol-ester-4,7,10,13,16,19-doco + 0.0038 cholesterol-ester-4,7,10,13,16-docosa + 0.0116 cholesterol-ester-5,8,11,14,17-eico + 0.0004 cholesterol-ester-5,8,11-eico + 0.0004 cholesterol-ester-5-tetra + 0.0004 cholesterol-ester-6,9,12,15,18,21-tetra + 0.0004 cholesterol-ester-6,9,12,15,18-tetraco + 0.0025 cholesterol-ester-6,9,12,15-octa + 0.0004 cholesterol-ester-6,9-octa + 0.0059 cholesterol-ester-7,10,13,16,19-docosa + 0.0014 cholesterol-ester-7,10,13,16-docosa + 0.0004 cholesterol-ester-7-hexa + 0.0004 cholesterol-ester-7-octade + 0.0004 cholesterol-ester-7-tetrade + 0.0115 cholesterol-ester-8,11,14,17-eico + 0.0004 cholesterol-ester-8,11-eico + 0.0004 cholesterol-ester-9,12,15,18,21-tetra + 0.0004 cholesterol-ester-9,12,15,18-tetraco + 0.0004 cholesterol-ester-9-eicose + 0.0004 cholesterol-ester-9-heptade + 0.0004 cholesterol-ester-9-octa + 0.0004 cholesterol-ester-9-tetrade + 0.1083 cholesterol-ester-arach + 0.025 cholesterol-ester-cis-vac + 0.0215 cholesterol-ester-dihomo-gamma + 0.0004 cholesterol-ester-docosa + 0.0004 cholesterol-ester-eico + 0.0029 cholesterol-ester-gamma-lin + 0.0004 cholesterol-ester-heneico + 0.0004 cholesterol-ester-hepta + 0.0004 cholesterol-ester-hexacosa + 0.0004 cholesterol-ester-hexecose + 0.0004 cholesterol-ester-laur + 0.1915 cholesterol-ester-lin + 0.0084 cholesterol-ester-linolen + 0.0133 cholesterol-ester-myrist + 0.0004 cholesterol-ester-nanode + 0.1545 cholesterol-ester-ol + 0.222 cholesterol-ester-palm + 0.0219 cholesterol-ester-palmn + 0.0004 cholesterol-ester-penta + 0.1498 cholesterol-ester-stea + 0.0004 cholesterol-ester-tetraco + 0.0004 cholesterol-ester-trico + 0.0004 cholesterol-ester-tridec in the lysosome. cholesterol-ester pool formation and breakdown, no gene assigned.
- 165 2-lysolecithin pool + apoB100 + 7 apoE + 500 cholesterol + 1645 cholesterol-ester pool + H+ + 2165 PC-LD pool + 185 PE-LD pool + PI pool + 755 SM pool + 10385 TAG-VLDL pool → VLDL in the endoplasmic reticulum. MAR05244, no gene assigned. Closed in the default model.
- chylomicron remnant → 2-lysolecithin pool + apoB48 + apoE + 2 cholesterol + 3 cholesterol-ester pool + 2 H+ + PC-LD pool + PE-LD pool + PI pool + PS-LD pool + SM pool + 90 TAG-chylomicron pool in the lysosome. MAR05247, no gene assigned.
- TAG-extraction → 0.5 TAG-chylomicron pool + 0.5 TAG-VLDL pool in the extracellular. MAR09022, no gene assigned.
- 1-acylglycerol-3P pool ⇌ 0.0004 1-acylglycerol-3P-10,13,16,19-doco + 0.0004 1-acylglycerol-3P-10,13,16-docosa + 0.0004 1-acylglycerol-3P-10-heptade + 0.0004 1-acylglycerol-3P-11,14,17-eico + 0.0004 1-acylglycerol-3P-11,14-eicosa + 0.0004 1-acylglycerol-3P-11-docose + 0.0004 1-acylglycerol-3P-11-eico + 0.0004 1-acylglycerol-3P-12,15,18,21-tetra + 0.0004 1-acylglycerol-3P-13,16,19-doco + 0.0004 1-acylglycerol-3P-13,16-docosa + 0.0004 1-acylglycerol-3P-13-docose + 0.0004 1-acylglycerol-3P-13-eicose + 0.0004 1-acylglycerol-3P-13-octade + 0.0004 1-acylglycerol-3P-15-tetra + 0.0278 1-acylglycerol-3P-4,7,10,13,16,19-doco + 0.0038 1-acylglycerol-3P-4,7,10,13,16-docosa + 0.0116 1-acylglycerol-3P-5,8,11,14,17-eico + 0.0004 1-acylglycerol-3P-5,8,11-eico + 0.0004 1-acylglycerol-3P-5-tetrade + 0.0004 1-acylglycerol-3P-6,9,12,15,18,21-tetra + 0.0004 1-acylglycerol-3P-6,9,12,15,18-tetraco + 0.0025 1-acylglycerol-3P-6,9,12,15-octa + 0.0004 1-acylglycerol-3P-6,9-octa + 0.0059 1-acylglycerol-3P-7,10,13,16,19-docosa + 0.0014 1-acylglycerol-3P-7,10,13,16-docosa + 0.0004 1-acylglycerol-3P-7-hexade + 0.0004 1-acylglycerol-3P-7-octade + 0.0004 1-acylglycerol-3P-7-tetrade + 0.0115 1-acylglycerol-3P-8,11,14,17-eico + 0.0004 1-acylglycerol-3P-8,11-eico + 0.0004 1-acylglycerol-3P-9,12,15,18,21-tetra + 0.0004 1-acylglycerol-3P-9,12,15,18-tetraco + 0.0004 1-acylglycerol-3P-9-eicose + 0.0004 1-acylglycerol-3P-9-heptade + 0.0004 1-acylglycerol-3P-9-octade + 0.0004 1-acylglycerol-3P-9-tetrade + 0.1083 1-acylglycerol-3P-arach + 0.025 1-acylglycerol-3P-cis-vac + 0.0215 1-acylglycerol-3P-dihomo-gamma + 0.0004 1-acylglycerol-3P-docosa + 0.0004 1-acylglycerol-3P-eico + 0.0029 1-acylglycerol-3P-gamma-lin + 0.0004 1-acylglycerol-3P-heneico + 0.0004 1-acylglycerol-3P-heptade + 0.0004 1-acylglycerol-3P-hexacosa + 0.0004 1-acylglycerol-3P-hexecose + 0.0004 1-acylglycerol-3P-laur + 0.1915 1-acylglycerol-3P-lin + 0.0084 1-acylglycerol-3P-linolen + 0.0133 1-acylglycerol-3P-myrist + 0.0004 1-acylglycerol-3P-nanode + 0.1545 1-acylglycerol-3P-ol + 0.222 1-acylglycerol-3P-palm + 0.0219 1-acylglycerol-3P-palmn + 0.0004 1-acylglycerol-3P-pentade + 0.1498 1-acylglycerol-3P-stea + 0.0004 1-acylglycerol-3P-tetraco + 0.0004 1-acylglycerol-3P-trico + 0.0004 1-acylglycerol-3P-tridec in the cytosol. 1-acylglycerol-3-phosphate pool formation and breakdown, no gene assigned.
- 0.0001 1-acylglycerol-3P-10,13,16,19-doco + 0.0001 1-acylglycerol-3P-10,13,16-docosa + 0.0001 1-acylglycerol-3P-10-heptade + 0.0001 1-acylglycerol-3P-11,14,17-eico + 0.0001 1-acylglycerol-3P-11,14-eicosa + 0.0001 1-acylglycerol-3P-11-docose + 0.0001 1-acylglycerol-3P-11-eico + 0.0001 1-acylglycerol-3P-12,15,18,21-tetra + 0.0001 1-acylglycerol-3P-13,16,19-doco + 0.0001 1-acylglycerol-3P-13,16-docosa + 0.0001 1-acylglycerol-3P-13-docose + 0.0001 1-acylglycerol-3P-13-eicose + 0.0001 1-acylglycerol-3P-13-octade + 0.0001 1-acylglycerol-3P-15-tetra + 0.0081 1-acylglycerol-3P-4,7,10,13,16,19-doco + 0.0016 1-acylglycerol-3P-4,7,10,13,16-docosa + 0.0003 1-acylglycerol-3P-5,8,11,14,17-eico + 0.0001 1-acylglycerol-3P-5,8,11-eico + 0.0001 1-acylglycerol-3P-5-tetrade + 0.0001 1-acylglycerol-3P-6,9,12,15,18,21-tetra + 0.0001 1-acylglycerol-3P-6,9,12,15,18-tetraco + 0.0025 1-acylglycerol-3P-6,9,12,15-octa + 0.0001 1-acylglycerol-3P-6,9-octa + 0.0018 1-acylglycerol-3P-7,10,13,16,19-docosa + 0.0032 1-acylglycerol-3P-7,10,13,16-docosa + 0.0229 1-acylglycerol-3P-7-hexade + 0.0001 1-acylglycerol-3P-7-octade + 0.0001 1-acylglycerol-3P-7-tetrade + 0.0001 1-acylglycerol-3P-8,11,14,17-eico + 0.0001 1-acylglycerol-3P-8,11-eico + 0.0001 1-acylglycerol-3P-9,12,15,18,21-tetra + 0.0001 1-acylglycerol-3P-9,12,15,18-tetraco + 0.0001 1-acylglycerol-3P-9-eicose + 0.0001 1-acylglycerol-3P-9-heptade + 0.0001 1-acylglycerol-3P-9-octade + 0.0001 1-acylglycerol-3P-9-tetrade + 0.0521 1-acylglycerol-3P-arach + 0.0217 1-acylglycerol-3P-cis-vac + 0.0023 1-acylglycerol-3P-dihomo-gamma + 0.0001 1-acylglycerol-3P-docosa + 0.0001 1-acylglycerol-3P-eico + 0.003 1-acylglycerol-3P-gamma-lin + 0.0001 1-acylglycerol-3P-heneico + 0.0001 1-acylglycerol-3P-heptade + 0.0001 1-acylglycerol-3P-hexacosa + 0.0001 1-acylglycerol-3P-hexecose + 0.0001 1-acylglycerol-3P-laur + 0.281 1-acylglycerol-3P-lin + 0.0119 1-acylglycerol-3P-linolen + 0.0024 1-acylglycerol-3P-myrist + 0.0001 1-acylglycerol-3P-nanode + 0.4226 1-acylglycerol-3P-ol + 0.12 1-acylglycerol-3P-palm + 0.0001 1-acylglycerol-3P-palmn + 0.0001 1-acylglycerol-3P-pentade + 0.0384 1-acylglycerol-3P-stea + 0.0001 1-acylglycerol-3P-tetraco + 0.0001 1-acylglycerol-3P-trico + 0.0001 1-acylglycerol-3P-tridec → 1-acylglycerol-3P-bile-PC pool in the cytosol. MAR00561, no gene assigned. PMID 3111757.
- acyl-CoA pool ⇌ 0.0004 (10Z)-heptadecenoyl-CoA + 0.0004 (11Z)-docosenoyl-CoA + 0.0004 (11Z)-eicosenoyl-CoA + 0.0004 (11Z,14Z)-eicosadienoyl-CoA + 0.0004 (11Z,14Z,17Z)-eicosatrienoyl-CoA + 0.0004 (13Z)-docosenoyl-CoA + 0.0004 (13Z)-eicosenoyl-CoA + 0.0004 (13Z)-octadecenoyl-CoA + 0.0004 (13Z,16Z)-docosadienoyl-CoA + 0.0004 (15Z)-tetracosenoyl-CoA + 0.0038 (4Z,7Z,10Z,13Z,16Z)-docosapentaenoyl-CoA + 0.0278 (4Z,7Z,10Z,13Z,16Z,19Z)-docosahexaenoyl-CoA + 0.0004 (5Z,8Z,11Z)-eicosatrienoyl-CoA + 0.0116 (5Z,8Z,11Z,14Z,17Z)-eicosapentaenoyl-CoA + 0.0004 (6Z,9Z)-octadecadienoyl-CoA + 0.0025 (6Z,9Z,12Z,15Z)-octadecatetraenoyl-CoA + 0.0004 (6Z,9Z,12Z,15Z,18Z)-tetracosapentaenoyl-CoA + 0.0004 (6Z,9Z,12Z,15Z,18Z,21Z)-tetracosahexaenoyl-CoA + 0.0004 (7Z)-octadecenoyl-CoA + 0.0004 (7Z)-tetradecenoyl-CoA + 0.0014 (7Z,10Z,13Z,16Z)-docosatetraenoyl-CoA + 0.0059 (7Z,10Z,13Z,16Z,19Z)-docosapentaenoyl-CoA + 0.0004 (8Z,11Z)-eicosadienoyl-CoA + 0.0115 (8Z,11Z,14Z,17Z)-eicosatetraenoyl-CoA + 0.0004 (9E)-octadecenoyl-CoA + 0.0004 (9E)-tetradecenoyl-CoA + 0.0004 (9Z,12Z,15Z,18Z)-tetracosatetraenoyl-CoA + 0.0004 (9Z,12Z,15Z,18Z,21Z)-tetracosapentaenoyl-CoA + 0.0004 10,13,16,19-docosatetraenoyl-CoA + 0.0004 10,13,16-docosatrienoyl-CoA + 0.0004 12,15,18,21-tetracosatetraenoyl-CoA + 0.0004 13,16,19-docosatrienoyl-CoA + 0.0004 5-tetradecenoyl-CoA + 0.0004 7-hexadecenoyl-CoA + 0.0004 9-eicosenoyl-CoA + 0.0004 9-heptadecenoyl-CoA + 0.1083 arachidonyl-CoA + 0.025 cis-vaccenoyl-CoA + 0.0215 dihomo-gamma-linolenoyl-CoA + 0.0004 docosanoyl-CoA + 0.0004 eicosanoyl-CoA + 0.0029 gamma-linolenoyl-CoA + 0.0004 heneicosanoyl-CoA + 0.0004 heptadecanoyl-CoA + 0.0004 hexacosanoyl-CoA + 0.0004 hexacosenoyl-CoA + 0.0004 lauroyl-CoA + 0.0084 linolenoyl-CoA + 0.1915 linoleoyl-CoA + 0.0133 myristoyl-CoA + 0.0004 nonadecanoyl-CoA + 0.1545 oleoyl-CoA + 0.0219 palmitoleoyl-CoA + 0.222 palmitoyl-CoA + 0.0004 pentadecanoyl-CoA + 0.1498 stearoyl-CoA + 0.0004 tetracosanoyl-CoA + 0.0004 tricosanoyl-CoA + 0.0004 tridecanoyl-CoA in the cytosol. acyl-CoA pool formation and breakdown, no gene assigned.
- 0.0001 (10Z)-heptadecenoyl-CoA + 0.0001 (11Z)-docosenoyl-CoA + 0.0001 (11Z)-eicosenoyl-CoA + 0.0001 (11Z,14Z)-eicosadienoyl-CoA + 0.0001 (11Z,14Z,17Z)-eicosatrienoyl-CoA + 0.0001 (13Z)-docosenoyl-CoA + 0.0001 (13Z)-eicosenoyl-CoA + 0.0001 (13Z)-octadecenoyl-CoA + 0.0001 (13Z,16Z)-docosadienoyl-CoA + 0.0001 (15Z)-tetracosenoyl-CoA + 0.0016 (4Z,7Z,10Z,13Z,16Z)-docosapentaenoyl-CoA + 0.0081 (4Z,7Z,10Z,13Z,16Z,19Z)-docosahexaenoyl-CoA + 0.0001 (5Z,8Z,11Z)-eicosatrienoyl-CoA + 0.0003 (5Z,8Z,11Z,14Z,17Z)-eicosapentaenoyl-CoA + 0.0001 (6Z,9Z)-octadecadienoyl-CoA + 0.0025 (6Z,9Z,12Z,15Z)-octadecatetraenoyl-CoA + 0.0001 (6Z,9Z,12Z,15Z,18Z)-tetracosapentaenoyl-CoA + 0.0001 (6Z,9Z,12Z,15Z,18Z,21Z)-tetracosahexaenoyl-CoA + 0.0001 (7Z)-octadecenoyl-CoA + 0.0001 (7Z)-tetradecenoyl-CoA + 0.0032 (7Z,10Z,13Z,16Z)-docosatetraenoyl-CoA + 0.0018 (7Z,10Z,13Z,16Z,19Z)-docosapentaenoyl-CoA + 0.0001 (8Z,11Z)-eicosadienoyl-CoA + 0.0001 (8Z,11Z,14Z,17Z)-eicosatetraenoyl-CoA + 0.0001 (9E)-octadecenoyl-CoA + 0.0001 (9E)-tetradecenoyl-CoA + 0.0001 (9Z,12Z,15Z,18Z)-tetracosatetraenoyl-CoA + 0.0001 (9Z,12Z,15Z,18Z,21Z)-tetracosapentaenoyl-CoA + 0.0001 10,13,16,19-docosatetraenoyl-CoA + 0.0001 10,13,16-docosatrienoyl-CoA + 0.0001 12,15,18,21-tetracosatetraenoyl-CoA + 0.0001 13,16,19-docosatrienoyl-CoA + 0.0001 5-tetradecenoyl-CoA + 0.0229 7-hexadecenoyl-CoA + 0.0001 9-eicosenoyl-CoA + 0.0001 9-heptadecenoyl-CoA + 0.0521 arachidonyl-CoA + 0.0217 cis-vaccenoyl-CoA + 0.0023 dihomo-gamma-linolenoyl-CoA + 0.0001 docosanoyl-CoA + 0.0001 eicosanoyl-CoA + 0.003 gamma-linolenoyl-CoA + 0.0001 heneicosanoyl-CoA + 0.0001 heptadecanoyl-CoA + 0.0001 hexacosanoyl-CoA + 0.0001 hexacosenoyl-CoA + 0.0001 lauroyl-CoA + 0.0119 linolenoyl-CoA + 0.281 linoleoyl-CoA + 0.0024 myristoyl-CoA + 0.0001 nonadecanoyl-CoA + 0.4226 oleoyl-CoA + 0.0001 palmitoleoyl-CoA + 0.12 palmitoyl-CoA + 0.0001 pentadecanoyl-CoA + 0.0384 stearoyl-CoA + 0.0001 tetracosanoyl-CoA + 0.0001 tricosanoyl-CoA + 0.0001 tridecanoyl-CoA → acyl-CoA-bile-PC pool in the cytosol. MAR00553, no gene assigned. PMID 3111757.
- cholesterol-ester pool ⇌ 0.0004 cholesterol-ester-10,13,16,19-docosa + 0.0004 cholesterol-ester-10,13,16-docosa + 0.0004 cholesterol-ester-10-hepta + 0.0004 cholesterol-ester-11,14,17-eico + 0.0004 cholesterol-ester-11,14-eicosa + 0.0004 cholesterol-ester-11-docose + 0.0004 cholesterol-ester-11-eico + 0.0004 cholesterol-ester-12,15,18,21-tetracosa + 0.0004 cholesterol-ester-13,16,19-doco + 0.0004 cholesterol-ester-13,16-docosa + 0.0004 cholesterol-ester-13-docose + 0.0004 cholesterol-ester-13-eicose + 0.0004 cholesterol-ester-13-octade + 0.0004 cholesterol-ester-15-tetra + 0.0278 cholesterol-ester-4,7,10,13,16,19-doco + 0.0038 cholesterol-ester-4,7,10,13,16-docosa + 0.0116 cholesterol-ester-5,8,11,14,17-eico + 0.0004 cholesterol-ester-5,8,11-eico + 0.0004 cholesterol-ester-5-tetra + 0.0004 cholesterol-ester-6,9,12,15,18,21-tetra + 0.0004 cholesterol-ester-6,9,12,15,18-tetraco + 0.0025 cholesterol-ester-6,9,12,15-octa + 0.0004 cholesterol-ester-6,9-octa + 0.0059 cholesterol-ester-7,10,13,16,19-docosa + 0.0014 cholesterol-ester-7,10,13,16-docosa + 0.0004 cholesterol-ester-7-hexa + 0.0004 cholesterol-ester-7-octade + 0.0004 cholesterol-ester-7-tetrade + 0.0115 cholesterol-ester-8,11,14,17-eico + 0.0004 cholesterol-ester-8,11-eico + 0.0004 cholesterol-ester-9,12,15,18,21-tetra + 0.0004 cholesterol-ester-9,12,15,18-tetraco + 0.0004 cholesterol-ester-9-eicose + 0.0004 cholesterol-ester-9-heptade + 0.0004 cholesterol-ester-9-octa + 0.0004 cholesterol-ester-9-tetrade + 0.1083 cholesterol-ester-arach + 0.025 cholesterol-ester-cis-vac + 0.0215 cholesterol-ester-dihomo-gamma + 0.0004 cholesterol-ester-docosa + 0.0004 cholesterol-ester-eico + 0.0029 cholesterol-ester-gamma-lin + 0.0004 cholesterol-ester-heneico + 0.0004 cholesterol-ester-hepta + 0.0004 cholesterol-ester-hexacosa + 0.0004 cholesterol-ester-hexecose + 0.0004 cholesterol-ester-laur + 0.1915 cholesterol-ester-lin + 0.0084 cholesterol-ester-linolen + 0.0133 cholesterol-ester-myrist + 0.0004 cholesterol-ester-nanode + 0.1545 cholesterol-ester-ol + 0.222 cholesterol-ester-palm + 0.0219 cholesterol-ester-palmn + 0.0004 cholesterol-ester-penta + 0.1498 cholesterol-ester-stea + 0.0004 cholesterol-ester-tetraco + 0.0004 cholesterol-ester-trico + 0.0004 cholesterol-ester-tridec in the endoplasmic reticulum. cholesterol-ester pool formation and breakdown, no gene assigned.
- 0.19 1,2-diacylglycerol-LD-TAG pool + 0.0014 1-acyl-PE pool + 0.0024 1-radyl-2-acyl-sn-glycero-3-phosphocholine + 0.0006 2-lysolecithin pool + 0.005 cholesterol + 0.34 cholesterol-ester pool + 0.0008 O-1-alk-1-enyl-2-acyl-sn-glycero-3-phosphoethanolamine + 0.0092 PC-LD pool + 0.0034 PE-LD pool + 0.0016 PI pool + 0.0002 PS-LD pool + 0.0004 SM pool + 0.44 TAG-LD pool + 0.005 fatty acid pool → lipid droplet in the cytosol. MAR00031, encoded by PLIN3 or FITM1 or PLIN2 or PLIN1 or PLIN4 or BSCL2 or CIDEA or FITM2. Closed in the default model.
- lipid droplet → 0.19 1,2-diacylglycerol-LD-TAG pool + 0.0014 1-acyl-PE pool + 0.0024 1-radyl-2-acyl-sn-glycero-3-phosphocholine + 0.0006 2-lysolecithin pool + 0.005 cholesterol + 0.34 cholesterol-ester pool + 0.0008 O-1-alk-1-enyl-2-acyl-sn-glycero-3-phosphoethanolamine + 0.0092 PC-LD pool + 0.0034 PE-LD pool + 0.0016 PI pool + 0.0002 PS-LD pool + 0.0004 SM pool + 0.44 TAG-LD pool + 0.005 fatty acid pool in the cytosol. MAR00032, encoded by PRKACA or PRKACB or PRKACG or FABP4 or PPP1CA or PPP1CC or PPP1CB. Closed in the default model.
- fatty acid pool → 0.0004 (10Z)-heptadecenoic acid + 0.0004 (11Z,14Z)-eicosadienoic acid + 0.0004 (11Z,14Z,17Z)-eicosatrienoic acid + 0.0004 (13Z)-eicosenoic acid + 0.0004 (13Z)-octadecenoic acid + 0.0004 (13Z,16Z)-docosadienoic acid + 0.0038 (4Z,7Z,10Z,13Z,16Z)-DPA + 0.0004 (6Z,9Z)-octadecadienoic acid + 0.0004 (6Z,9Z,12Z,15Z,18Z)-TPA + 0.0004 (6Z,9Z,12Z,15Z,18Z,21Z)-THA + 0.0004 (7Z)-octadecenoic acid + 0.0004 (7Z)-tetradecenoic acid + 0.0004 (9E)-tetradecenoic acid + 0.0004 (9Z,12Z,15Z,18Z)-TTA + 0.0004 (9Z,12Z,15Z,18Z,21Z)-TPA + 0.0004 10,13,16,19-docosatetraenoic acid + 0.0004 10,13,16-docosatriynoic acid + 0.0004 12,15,18,21-tetracosatetraenoic acid + 0.0004 13,16,19-docosatrienoic acid + 0.0004 7-palmitoleic acid + 0.0004 8,11-eicosadienoic acid + 0.0004 9-eicosenoic acid + 0.0004 9-heptadecylenic acid + 0.0014 adrenic acid + 0.1083 arachidonate + 0.0004 behenic acid + 0.0004 cerotic acid + 0.0004 cis-cetoleic acid + 0.0004 cis-erucic acid + 0.0004 cis-gondoic acid + 0.025 cis-vaccenic acid + 0.0278 DHA + 0.0215 dihomo-gamma-linolenate + 0.0059 DPA + 0.0004 eicosanoate + 0.0004 elaidate + 0.0116 EPA + 0.0029 gamma-linolenate + 0.0004 henicosanoic acid + 0.0004 lauric acid + 0.0004 lignocerate + 0.1915 linoleate + 0.0084 linolenate + 0.0004 margaric acid + 0.0004 mead acid + 0.0133 myristic acid + 0.0004 nervonic acid + 0.0004 nonadecylic acid + 0.1545 oleate + 0.0115 omega-3-arachidonic acid + 0.222 palmitate + 0.0219 palmitolate + 0.0004 pentadecylic acid + 0.0004 physeteric acid + 0.1498 stearate + 0.0025 stearidonic acid + 0.0004 tricosanoic acid + 0.0004 tridecylic acid + 0.0004 ximenic acid in the cytosol. Fatty acid pool formation and breakdown, no gene assigned. Closed in the default model.